One subsystem of 382_genome (pavan-kumar-s/community_modelling), a genome-scale metabolic model of an organism or community that the file does not name: 32 reactions and 2 genes.

reaction | equation | compartment | EC | gene rule | PMID
CDP-diacylglycerol:L-serine 3-phosphatidyltransferase | L-Serine + CDP-diacylglycerol -> 2 H+ + CMP + ps_BS | cytosol | 2.7.8.8 | NODE_1_1234861_1236156 | -
Phsophatidyl-L-serine carboxy-lyase | H+ + ps_BS -> CO2 + Phosphatidylethanolamine | cytosol | 4.1.1.65 | NODE_1_3042418_3041453 | -
Phosphatidylserine syntase (n-C12:0) | L-Serine + CDP-1,2-didodecanoylglycerol -> 2 H+ + CMP + phosphatidylserine didodecanoyl | cytosol | 2.7.8.8 | NODE_1_1234861_1236156 | -
Phosphatidylserine decarboxylase (n-C12:0) | 2 H+ + phosphatidylserine didodecanoyl -> CO2 + phosphatidylethanolamine didodecanoyl | cytosol | 4.1.1.65 | NODE_1_3042418_3041453 | -
Phosphatidylserine syntase (n-C14:0) | L-Serine + CDP-1,2-ditetradecanoylglycerol -> 2 H+ + CMP + phosphatidylserine ditetradecanoyl | cytosol | 2.7.8.8 | NODE_1_1234861_1236156 | -
Phosphatidylserine decarboxylase (n-C14:0) | 2 H+ + phosphatidylserine ditetradecanoyl -> CO2 + phosphatidylethanolamine ditetradecanoyl | cytosol | 4.1.1.65 | NODE_1_3042418_3041453 | -
Phosphatidylserine syntase (n-C14:1) | L-Serine + CDP-1,2-ditetradec-7-enoylglycerol -> 2 H+ + CMP + phosphatidylserine ditetradec-7-enoyl | cytosol | 2.7.8.8 | NODE_1_1234861_1236156 | -
Phosphatidylserine decarboxylase (n-C14:1) | 2 H+ + phosphatidylserine ditetradec-7-enoyl -> CO2 + phosphatidylethanolamine ditetradec-7-enoyl | cytosol | 4.1.1.65 | NODE_1_3042418_3041453 | -
Phosphatidylserine syntase (n-C16:0) | L-Serine + CDP-1,2-dihexadecanoylglycerol -> 2 H+ + CMP + phosphatidylserine dihexadecanoyl | cytosol | 2.7.8.8 | NODE_1_1234861_1236156 | -
Phosphatidylserine decarboxylase (n-C16:0) | 2 H+ + phosphatidylserine dihexadecanoyl -> CO2 + phosphatidylethanolamine dihexadecanoyl | cytosol | 4.1.1.65 | NODE_1_3042418_3041453 | -
Phosphatidylserine syntase (n-C16:1) | L-Serine + CDP-1,2-dihexadec-9-enoylglycerol -> 2 H+ + CMP + phosphatidylserine dihexadec-9-enoyl | cytosol | 2.7.8.8 | NODE_1_1234861_1236156 | -
Phosphatidylserine decarboxylase (n-C16:1) | 2 H+ + phosphatidylserine dihexadec-9-enoyl -> CO2 + phosphatidylethanolamine dihexadec-9enoyl | cytosol | 4.1.1.65 | NODE_1_3042418_3041453 | -
Phosphatidylserine syntase (n-C18:0) | L-Serine + CDP-1,2-dioctadecanoylglycerol -> 2 H+ + CMP + phosphatidylserine dioctadecanoyl | cytosol | 2.7.8.8 | NODE_1_1234861_1236156 | -
Phosphatidylserine decarboxylase (n-C18:0) | 2 H+ + phosphatidylserine dioctadecanoyl -> CO2 + phosphatidylethanolamine dioctadecanoyl | cytosol | 4.1.1.65 | NODE_1_3042418_3041453 | -
Phosphatidylserine syntase (n-C18:1) | L-Serine + CDP-1,2-dioctadec-11-enoylglycerol -> 2 H+ + CMP + phosphatidylserine dioctadec-11-enoyl | cytosol | 2.7.8.8 | NODE_1_1234861_1236156 | -
Phosphatidylserine decarboxylase (n-C18:1) | 2 H+ + phosphatidylserine dioctadec-11-enoyl -> CO2 + phosphatidylethanolamine dioctadec-11-enoyl | cytosol | 4.1.1.65 | NODE_1_3042418_3041453 | -
Phosphatidylserine syntase (Ecoli) | L-Serine + CDP-diacylglycerol <-> H+ + CMP + phosphatidylserine (Ecoli) | cytosol | 2.7.8.8 | NODE_1_1234861_1236156 | -
Phosphatidylserine decarboxylase (Ecoli) | H+ + phosphatidylserine (Ecoli) -> CO2 + Phosphatidylethanolamine (Ecoli) | cytosol | 4.1.1.65 | NODE_1_3042418_3041453 | -
isoheptadecanoyl-CDPdiacylglycerol-serine O-phosphatidyltransferase | L-Serine + CDP-1,2-diisoheptadecanoylglycerol -> 2 H+ + CMP + Diisoheptadecanoylphosphatidylserine | cytosol | 2.7.8.8 | NODE_1_1234861_1236156 | -
isoheptadecanoyl-phosphatidylserine decarboxylase | 2 H+ + Diisoheptadecanoylphosphatidylserine <-> CO2 + Diisoheptadecanoylphosphatidylethanolamine | cytosol | 4.1.1.65 | NODE_1_3042418_3041453 | -
anteisoheptadecanoyl-CDPdiacylglycerol-serine O-phosphatidyltransferase | L-Serine + CDP-1,2-dianteisoheptadecanoylglycerol -> 2 H+ + CMP + Dianteisoheptadecanoylphosphatidylserine | cytosol | 2.7.8.8 | NODE_1_1234861_1236156 | -
anteisoheptadecanoyl-phosphatidylserine decarboxylase | 2 H+ + Dianteisoheptadecanoylphosphatidylserine <-> CO2 + Dianteisoheptadecanoylphosphatidylethanolamine | cytosol | 4.1.1.65 | NODE_1_3042418_3041453 | -
isotetradecanoyl-CDPdiacylglycerol-serine O-phosphatidyltransferase | L-Serine + CDP-1,2-diisotetradecanoylglycerol -> 2 H+ + CMP + Diisotetradecanoylphosphatidylserine | cytosol | 2.7.8.8 | NODE_1_1234861_1236156 | -
isotetradecanoyl-phosphatidylserine decarboxylase | 2 H+ + Diisotetradecanoylphosphatidylserine <-> CO2 + Diisotetradecanoylphosphatidylethanolamine | cytosol | 4.1.1.65 | NODE_1_3042418_3041453 | -
isopentadecanoyl-CDPdiacylglycerol-serine O-phosphatidyltransferase | L-Serine + CDP-1,2-diisopentadecanoylglycerol -> 2 H+ + CMP + Diisopentadecanoylphosphatidylserine | cytosol | 2.7.8.8 | NODE_1_1234861_1236156 | -
isopentadecanoyl-phosphatidylserine decarboxylase | 2 H+ + Diisopentadecanoylphosphatidylserine <-> CO2 + Diisopentadecanoylphosphatidylethanolamine | cytosol | 4.1.1.65 | NODE_1_3042418_3041453 | -
anteisopentadecanoyl-CDPdiacylglycerol-serine O-phosphatidyltransferase | L-Serine + CDP-1,2-dianteisopentadecanoylglycerol -> 2 H+ + CMP + Dianteisopentadecanoylphosphatidylserine | cytosol | 2.7.8.8 | NODE_1_1234861_1236156 | -
anteisopentadecanoyl-phosphatidylserine decarboxylase | 2 H+ + Dianteisopentadecanoylphosphatidylserine <-> CO2 + Dianteisopentadecanoylphosphatidylethanolamine | cytosol | 4.1.1.65 | NODE_1_3042418_3041453 | -
isohexadecanoyl-CDPdiacylglycerol-serine O-phosphatidyltransferase | L-Serine + CDP-1,2-diisohexadecanoylglycerol -> 2 H+ + CMP + Diisohexadecanoylphosphatidylserine | cytosol | 2.7.8.8 | NODE_1_1234861_1236156 | -
isohexadecanoyl-phosphatidylserine decarboxylase | 2 H+ + Diisohexadecanoylphosphatidylserine <-> CO2 + Diisohexadecanoylphosphatidylethanolamine | cytosol | 4.1.1.65 | NODE_1_3042418_3041453 | -
archaetidylserine decarboxylase | H+ + 2,3-O-phytanyl-sn-glycero-1-phosphoserine -> CO2 + 2,3-O-phytanyl-sn-glycero-1-phosphoethanolamine | cytosol | 4.1.1.65 | NODE_1_3042418_3041453 | -
hydroxyarchaetidylserine decarboxylase | H+ + 2-O-(3’-hydroxy)phytanyl-3-O-phytanyl-sn-glycero-l-phosphoserine -> CO2 + 2-O-(3’-hydroxy)phytanyl-3-O-phytanyl-sn-glycero-l-phosphoethanolamine | cytosol | 4.1.1.65 | NODE_1_3042418_3041453 | -

Subsystem: phosphatidylethanolamine biosynthesis I